One subsystem of AGORA2 Ruminiclostridium nov ERR1022440, a genome-scale metabolic model of Ruminiclostridium nov ERR1022440, version 2.01: 9 reactions and 8 genes.

1. Acetyl Coenzyme A C-Acetyltransferase, EC 2.3.1.9
   2 Acetyl-CoA <=> Acetoacetyl-CoA + CoA  (cytosol)
   Genes: ERR1022440.contigs.RAST.CDS.2691 or ERR1022440.contigs.RAST.CDS.2691
   Rhea 21039; KEGG R00238; MetaNetX MNXR95194

2. anthranilate synthase, EC 4.1.3.27
   chorismate + L-glutamine => anthranilate + L-glutamate + H+ + Pyruvate  (cytosol)
   Genes: (ERR1022440.contigs.RAST.CDS.666 or ERR1022440.contigs.RAST.CDS.667) and ERR1022440.contigs.RAST.CDS.665
   MetaNetX MNXR32743

3. anthranilate phosphoribosyltransferase, EC 2.4.2.18
   anthranilate + 5-Phospho-alpha-D-ribose 1-diphosphate => Diphosphate + N-(5-Phospho-D-ribosyl)anthranilate  (cytosol)
   Genes: ERR1022440.contigs.RAST.CDS.664
   MetaNetX MNXR68365

4. phosphoribosylanthranilate isomerase, EC 5.3.1.24
   N-(5-Phospho-D-ribosyl)anthranilate <=> 1-(2-Carboxyphenylamino)-1-deoxy-D-ribulose 5-phosphate  (cytosol)
   Genes: ERR1022440.contigs.RAST.CDS.663
   MetaNetX MNXR4422

5. anthranilate synthase 2, EC 4.1.3.27
   chorismate + Ammonium => anthranilate + H2O + H+ + Pyruvate  (cytosol)
   Genes: ERR1022440.contigs.RAST.CDS.665 and (ERR1022440.contigs.RAST.CDS.667 or ERR1022440.contigs.RAST.CDS.666)
   MetaNetX MNXR81688

6. tryptophan synthase (indoleglycerol phosphate), EC 4.2.1.20
   C-(3-Indolyl)-glycerol 3-phosphate + L-serine => Glyceraldehyde 3-phosphate + H2O + L-tryptophan  (cytosol)
   Genes: unknown gene and ERR1022440.contigs.RAST.CDS.662
   MetaNetX MNXR7565

7. (1S,2R)-1-C-(indol-3-yl)glycerol 3-phosphate, EC 4.2.1.20
   C-(3-Indolyl)-glycerol 3-phosphate <=> Glyceraldehyde 3-phosphate + Indole  (cytosol)
   Genes: unknown gene and ERR1022440.contigs.RAST.CDS.662
   MetaNetX MNXR9546

8. tryptophan synthase (indole), EC 4.2.1.122, 4.2.1.20
   Indole + L-serine => H2O + L-tryptophan  (cytosol)
   Genes: ERR1022440.contigs.RAST.CDS.662 and unknown gene

9. Tryptophanase (L-tryptophan) irreversible
   H2O + L-tryptophan => Indole + Ammonium + Pyruvate  (cytosol)
   Genes: ERR1022440.contigs.RAST.CDS.2828

Subsystem: Tryptophan metabolism